One subsystem of 1380768.3 (emmamglass/PATHGENN), a genome-scale metabolic model of Campylobacter jejuni subsp. jejuni 00-2538: 3 reactions and 4 genes.
The model file names no subsystems; reactions are grouped by the subsystem or pathway that their identifiers have in BiGG, VMH, KEGG or MetaCyc, so a group may be only a fragment of its pathway.
Identifiers like cjs:CJS3_0475 are KEGG genes, often of other species, which seem to stand in for this genome's matching genes.

1. D-Altronate Hydro-Lyase (2-Dehydro-3-Deoxy-D-Gluconate-Forming), EC 4.2.1.7
   D-Altronate → 2-keto-3-deoxygluconate + H2O  (cytosol)
   Genes: cjs:CJS3_0475 or cjej:N564_00469

2. 2-Dehydro-3-Deoxy-D-Pentonate Glycolaldehyde-Lyase (Pyruvate-Forming), EC 4.1.2.28
   2-Dehydro-3-deoxy-D-xylonate ⇌ Pyruvate + Glycolaldehyde  (cytosol)
   Genes: pls:VT03_03445

3. GALU, EC 2.7.7.9
   UTP + Glucose-1-phosphate ⇌ PPi + UDP-glucose  (cytosol)
   Genes: cje:Cj1536c

Genes: cjs:CJS3_0475, cjej:N564_00469, pls:VT03_03445, cje:Cj1536c

Subsystem: Pentose and glucuronate interconversions